One subsystem of AGORA2 Streptococcus pneumoniae GA47976, a genome-scale metabolic model of Streptococcus pneumoniae GA47976, version 2.01: 5 reactions and 3 genes.

- Chloramphenicol + H+ + NADPH <-> H2O + NADP+ + Nitrosochloramphenicol in the cytosol. Chloramphenicol Microbiota nitroreduction, encoded by 760850.3.572.peg.
- Clonazepam + 3 H+ + 3 NADPH <-> 7-Aminoclonazepam + 2 H2O + 3 NADP+ in the cytosol. Clonazepam Microbiota nitroreduction, encoded by 760850.3.572.peg.
- Gemcitabine + H2O + H+ -> 2,2-Difluorodeoxyuridine + Ammonium in the cytosol. Cytidine Deaminase (Gemcitabine), encoded by 760850.3.816.peg.
- H2O + Lactulose -> D-Fructose + D-Galactose in the extracellular space. B-Galactosidase (Lactulose), Extracellular, encoded by 760850.3.597_8.peg.
- 3 H+ + 3 NADPH + Nitrazepam, Benzalin, Neozepam <-> 7-Amino Nitrozepam + 2 H2O + 3 NADP+ in the cytosol. Nitrazepam Microbiota nitroreduction, encoded by 760850.3.572.peg.

Subsystem: Drug metabolism